PmegMOA_fromBsubt (HSalasPedr/TFM_HugoSalas): genome-scale metabolic model of Bacillus subtilis subsp. subtilis str. 168
File PmegMOA_fromBsubt.xml in the GitHub repository HSalasPedr/TFM_HugoSalas.

The model has 824 reactions, 990 metabolites and 351 genes. Metabolites by compartment: cytosol 761, extracellular space 229.
The model file names no subsystems; reactions are grouped by the subsystem or pathway that their identifiers have in BiGG, VMH, KEGG or MetaCyc, so a group may be only a fragment of its pathway.

Subsystems (reactions, genes):
- Exchange and demand reactions: 229, 0
- Transport: 102, 36
- Nucleotide Salvage Pathway: 42, 19
- Cofactor and Prosthetic Group Biosynthesis: 32, 30
- Amino acids and related molecules: 30, 23
- Carbohydrates and related molecules: 29, 11
- Transport, extracellular: 27, 22
- Lipids: 23, 15
- Alternate Carbon Metabolism: 23, 15
- Arginine and proline metabolism: 18, 18
- Glycolysis / Gluconeogenesis: 17, 20
- Valine, leucine, and isoleucine metabolism: 16, 11
- Purine and Pyrimidine Biosynthesis: 16, 14
- Cell Envelope Biosynthesis: 16, 15
- Fatty acid synthesis: 12, 6
- Nucleotides and nucleic acids: 11, 11
- Coenzymes and prosthetic groups: 10, 8
- Membrane Lipid Metabolism: 10, 2
- Threonine and Lysine Metabolism: 9, 10
- Pentose phosphate pathway: 9, 7
- Citric Acid Cycle: 7, 12
- Glycine and Serine Metabolism: 7, 8
- Folate Metabolism: 6, 5
- Histidine metabolism: 6, 5
- Fatty Acid Degradation: 6, 4
- Cysteine Metabolism: 6, 4
- Tyrosine, Tryptophan, and Phenylalanine Metabolism: 6, 5
- Membrane bioenergetics: 6, 14
- Valine, leucine and isoleucine degradation: 5, 6
- Methionine Metabolism: 5, 5
- Nucleotide Metabolism: 4, 4
- Alanine and Aspartate Metabolism: 4, 4
- Pyrimidine metabolism: 4, 3
- Cell wall: 4, 0
- Purine metabolism: 3, 2
- Pyruvate metabolism: 3, 3
- Butanoate metabolism: 3, 2
- Glutamate metabolism: 3, 4
- Anaplerotic Reactions: 3, 3
- Fatty acid activation: 3, 1
- Other function: 2, 3
- Fructose and mannose metabolism: 2, 1
- Propanoate metabolism: 2, 3
- Biomass and maintenance functions: 2, 0
- ROS Detoxification: 2, 3
- Terpenoid backbone biosynthesis: 2, 0
- Glycerophospholipid metabolism: 2, 2
- Glyoxylate and dicarboxylate metabolism: 2, 2
- NAD Metabolism: 2, 2
- Oxidative Phosphorylation: 2, 4
- Phosphate and sulfur: 2, 2
- 2PG transport: 1, 0
- 3PG transport: 1, 0
- Murein Biosynthesis: 1, 0
- Sulfur metabolism: 1, 1
- Secondary transporters: 1, 0
- Amino Acid Metabolism: 1, 1
- Cholesterol metabolism: 1, 0
- Folate biosynthesis: 1, 1
- DGLU transport: 1, 0
- Riboflavin metabolism: 1, 1
- Glyoxylate Metabolism: 1, 1
- Channel-type facilitator: 1, 4
- Nicotinate and nicotinamide metabolism: 1, 1
- tRNA charging: 1, 1
- Methylglyoxal Metabolism: 1, 1
- Vitamins and Cofactor Biosynthesis: 1, 1
- Nucleotides: 1, 1
- Central Metabolism: 1, 2
- Tetrahydrobiopterin: 1, 1
- Urea cycle/amino group metabolism: 1, 1
- Nitrogen metabolism: 1, 0
- Aminosugar metabolism: 1, 1
- Redox Metabolism: 1, 1
- Ascorbate and aldarate metabolism: 1, 1
- Glycerolipid metabolism: 1, 1
- Fatty acid elongation: 1, 6
- TCA cycle: 1, 1

Biomass reaction B subtilis biomass  demand: 0.000367 10-Formyltetrahydrofolate + 0.266902 L-Alanine + 0.00467 AMP + 0.193021 L-Arginine + 0.147987 L-Asparagine + 0.148014 L-Aspartate + 105.053 ATP + 0.003205 Calcium + 5e-06 Cardiolipin B subtilis + 0.000251 CDP + 0.001042 CMP + 0.038902 CTP + 0.05699 L-Cysteine + 0.00011 Diglucosyl 1 2 diacylglycerol + 0.022982 DATP + 0.01738 DCTP + 0.017398 DGTP + 0.022899 DTTP + 0.00345 Iron (Fe3+) + 0.00018 GDP + 0.260335 L-Glutamine + 0.260378 L-Glutamate + 0.408288 Glycine + 0.000503 GMP + 0.003624 Glycerol teichoic acid n45 unlinked unsubstituted + 0.002347 Glycerol teichoic acid n45 unlinked D ala substituted + 0.001819 Glycerol teichoic acid n45 unlinked glucose substituted + 0.062667 GTP + 105 H2O + 0.081739 L-Histidine + 0.269905 L-Isoleucine + 0.706312 Potassium + 0.346445 L-Leucine + 7e-06 Lipoteichoic acid n24 linked glucose substituted + 6e-06 Lipoteichoic acid n24 linked N acetyl D glucosamine + 1.8e-05 Lipoteichoic acid n24 linked D alanine substituted + 1.5e-05 Lipoteichoic acid n24 linked unsubstituted + 0.323093 L-Lysine + 2.2e-05 Lysylphophatidylglycerol + 8.6e-05 Monoglucosyl 1 2 diacylglycerol + 0.113326 L-Methionine + 0.101714 Magnesium + 0.000266 Menaquinol 7 + 0.016164 Nicotinamide adenine dinucleotide + 0.000934 Nicotinamide adenine dinucleotide phosphate + 0.000216 Nicotinamide adenine dinucleotide phosphate - reduced + 0.101817 Peptidoglycan subunit of Bacillus subtilis + 0.000176 Phosphatidylglycerol B subtils + 0.175939 L-Phenylalanine + 0.000918 Diphosphate + 0.160642 L-Proline + 0.00056 Phosphatidylethanolamine B subtilis + 0.216213 L-Serine + 6.6e-05 Triglucosyl 1 2 diacylglycerol + 0.003112 Minor teichoic acid acetylgalactosamine glucose phosphate n30 + 0.186317 L-Threonine + 0.054336 L-Tryptophan + 0.110824 L-Tyrosine + 0.041501 UTP + 0.306734 L-Valine => 104.997 ADP + 105 H+ + 104.986 Phosphate